Variovorax_CF313_pacbio.gbk_genome_proteins_newids (pranjan77/syncom_tests): Energy Production and Conversion
Organism: an organism or community that the file does not name
3 reactions.
The model file names no subsystems; reactions are grouped by the subsystem or pathway that their identifiers have in BiGG, VMH, KEGG or MetaCyc, so a group may be only a fragment of its pathway.

reaction | equation | compartment | EC | gene rule | PMID
6PHBG2: Salicin 6-phosphate glucohydrolase | H2O + Salicin 6-phosphate ⇌ 2-(Hydroxymethyl)phenol + Beta D glucose 6 phosphate | cytosol | - | - | -
GAPD_1: Glyceraldehyde-3-phosphate dehydrogenase | Glyceraldehyde 3-phosphate + Nicotinamide adenine dinucleotide + Phosphate → 3-Phospho-D-glyceroyl phosphate + Nicotinamide adenine dinucleotide - reduced + H+ | cytosol | - | - | -
PFK_4: Phosphofructokinase (s7p) | ATP + Sedoheptulose 7-phosphate → ADP + Sedoheptulose 1,7-bisphosphate + H+ | cytosol | - | - | -